I46 (AGStecher/OMM12-Resource): coenzyme A biosynthesis III (archaea)
Organism: [Clostridium] innocuum
3 reactions and 1 gene.

1. (R)-4'-Phosphopantothenate:L-cysteine ligase (rxn09177_c0), EC 6.3.2.5
   CTP + L-Cysteine + 4-phosphopantothenate → PPi + 2 H+ + CMP + (R)-4'-Phosphopantothenoyl-L-cysteine  (cytosol)
   Genes: QQR25537_1

2. N-[(R)-4'-Phosphopantothenoyl]-L-cysteine carboxy-lyase (rxn02341_c0), EC 4.1.1.36
   H+ + (R)-4'-Phosphopantothenoyl-L-cysteine → CO2 + Phosphopantetheine  (cytosol)
   Genes: QQR25537_1

3. (R)-4'-Phosphopantothenate:L-cysteine ligase (rxn12512_c0), EC 6.3.2.5
   ATP + L-Cysteine + 4-phosphopantothenate → PPi + 2 H+ + AMP + (R)-4'-Phosphopantothenoyl-L-cysteine  (cytosol)
   Genes: QQR25537_1